One subsystem of Generated by homology with MetaCyc database (JunGeng/Microbiota-D3), a genome-scale metabolic model of Coprobacillus cateniformis: 6 reactions and 6 genes.

- D-glyceraldehyde 3-phosphate + NAD+ + phosphate <-> 3-phospho-D-glyceroyl-phosphate + NADH + H+ in the system. glyceraldehyde-3-phosphate dehydrogenase;NAD-dependent glyceraldehyde-3-phosphate dehydrogenase;NAD+-dependent glyceraldehyde-3-phosphate dehydrogenase;glyceraldehyde 3-phosphate dehydrogenase (EC 1.2.1.12), encoded by gap.
- ATP + 3-phospho-D-glycerate <-> ADP + 3-phospho-D-glyceroyl-phosphate in the system. phosphoglycerate kinase;3-phosphoglycerate kinase (EC 2.7.2.3), encoded by HMPREF0273_RS0113130.
- 2-phospho-D-glycerate <-> 3-phospho-D-glycerate in the system. 2,3-bisphosphoglycerate-independent phosphoglycerate mutase;2,3-bisphosphoglycerate-dependent phosphoglycerate mutase;cofactor-independent phosphoglycerate mutase (EC 5.4.2.12), encoded by gpmI.
- 2-phospho-D-glycerate <-> phosphoenolpyruvate + H2O in the system. enolase;phosphoglycerate enolase;phosphopyruvate hydratase (EC 4.2.1.11), encoded by eno or eno.
- ADP + phosphoenolpyruvate + H+ -> ATP + pyruvate in the system. pyruvate kinase (EC 2.7.1.40), encoded by pyk.
- D-glyceraldehyde 3-phosphate <-> glycerone phosphate in the system. triose phosphate isomerase;D-glyceraldehyde-3-phosphate aldose-ketose-isomerase;triosephosphate isomerase;triose-phosphate isomerase (EC 5.3.1.1), encoded by tpiA.

Subsystem: glycerol degradation to butanol